Cholesterol metabolism in an organism or community that the file does not name
Subsystem of iHsaEC21_clean (MSBIDynamics/HMPV-Host-VBOF), a genome-scale metabolic model of an organism or community that the file does not name. It holds 20 reactions and 14 genes.
The model file names no subsystems; reactions are grouped by the subsystem or pathway that their identifiers have in BiGG, VMH, KEGG or MetaCyc, so a group may be only a fragment of its pathway.

- 3 O2 + 4,4-dimethylzymosterol + 3 H+ + 3 NADPH → 4 H2O + 4-Methylzymosterol intermediate 1 + 3 NADP+ in the CCO-ER. C-4 sterol methyl oxidase (4,4-dimethylzymosterol), encoded by MSMO1.
- 4-Methylzymosterol intermediate 1 + NAD+ → 4-Methylzymosterol intermediate 2 + CO2 + NADH + H+ in the CCO-ER. C-3 sterol dehydrogenase (4-methylzymosterol) (EC 5.3.3.1), encoded by NSDHL.
- 4-Methylzymosterol intermediate 2 + NAD+ + O2 → CO2 + H+ + NADH + zymosterol intermediate 2 in the CCO-ER. C-4 methyl sterol oxidase, encoded by MSMO1 or NSDHL.
- zymosterol intermediate 2 + H+ + NADPH → zymosterol + NADP+ in the CCO-ER. C-3 sterol keto reductase (zymosterol), encoded by HSD17B4.
- FADH2 + zymosterol → FAD + zymostenol in the CCO-ER. 24-dehydrocholesterol reductase [Precursor], encoded by DHCR24.
- zymosterol → Cholesta-7,24-dien-3beta-ol in the CCO-ER. 3-beta-hydroxysteroid-delta(8),delta(7)-isomerase (EC 5.3.3.5), encoded by EBP.
- Cholesta-7,24-dien-3beta-ol + FADH2 → FAD + 5alpha-Cholest-7-en-3beta-ol in the CCO-ER. 24-dehydrocholesterol reductase [Precursor], encoded by DHCR24.
- H+ + NADPH + O2 + 5alpha-Cholest-7-en-3beta-ol → 7-Dehydrocholesterol + 2 H2O + NADP+ in the CCO-ER. Lathosterol oxidase (EC 1.14.21.6), encoded by SC5D.
- Cholesta-7,24-dien-3beta-ol + H+ + NADPH + O2 → 7-Dehydrodesmosterol + 2 H2O + NADP+ in the CCO-ER. Lathosterol oxidase, encoded by SC5D.
- 7-Dehydrodesmosterol + H+ + NADPH → Desmosterol + NADP+ in the CCO-ER. 7-dehydrocholesterol reductase (EC 1.3.1.21), encoded by DHCR7.
- Desmosterol + FADH2 → Cholesterol + FAD in the CCO-ER. 24-dehydrocholesterol reductase [Precursor], encoded by DHCR24.
- Dimethylallyl diphosphate + Isopentenyl diphosphate → Geranyl diphosphate + Diphosphate in the CCO-PEROX-LUM. dimethylallyltranstransferase (EC 2.5.1.1), encoded by FDPS.
- Geranyl diphosphate + Isopentenyl diphosphate → Farnesyl diphosphate + Diphosphate in the CCO-PEROX-LUM. geranyltranstransferase (EC 2.5.1.10), encoded by FDPS.
- Hydroxymethylglutaryl-CoA → Acetoacetate + Acetyl-CoA in the CCO-MIT-LUM. hydroxymethylglutaryl-CoA lyase (EC 4.1.3.4), encoded by HMGCL or HMGCLL1.
- Hydroxymethylglutaryl-CoA → Acetoacetate + Acetyl-CoA in the CCO-PEROX-LUM. hydroxymethylglutaryl-CoA lyase (EC 4.1.3.4), encoded by HMGCL.
- 2 H+ + 3 NADPH + 3 O2 + lanosterol → 4,4-dimethylcholesta-8,14,24-trienol + Formate + 4 H2O + 3 NADP+ in the CCO-ER. cytochrome P450 lanosterol 14-alpha-demethylase, encoded by CYP51A1.
- R group 1 Coenzyme A homo sapiens + cholesterol → cholesterol ester + CoA in the CCO-CYTOSOL. sterol O-acyltransferase (acyl-Coenzyme A: cholesterol acyltransferase) 1, encoded by SOAT1.
- R group 2 Coenzyme A homo sapiens + cholesterol → CoA + cholesterol ester in the CCO-CYTOSOL. sterol O-acyltransferase (acyl-Coenzyme A: cholesterol acyltransferase) 1, encoded by SOAT1.
- 2 Farnesyl diphosphate + H+ + NADPH → NADP+ + 2 Diphosphate + Squalene in the CCO-ER. Squalene synthase (EC 2.5.1.21), encoded by FDFT1.
- Squalene + H+ + NADPH + O2 → H2O + NADP+ + (3S)-2,3-epoxy-2,3-dihydrosqualene in the CCO-ER. Squalene epoxidase, endoplasmic reticular (NADP) (EC 1.14.13.132, 1.14.99.7, 1.14.14.17), encoded by SQLE.

Genes: NSDHL, HSD17B4, MSMO1, DHCR24, DHCR7, FDPS, EBP, HMGCL, HMGCLL1, CYP51A1, SC5D, SOAT1, SQLE, FDFT1